Purine and Pyrimidine Biosynthesis in an organism or community that the file does not name
Subsystem of SRR9274595.asm1 (Gibbons-Lab/2021_microbiome_course_data), a genome-scale metabolic model of an organism or community that the file does not name. It holds 28 reactions and 32 genes.
The model file names no subsystems; reactions are grouped by the subsystem or pathway that their identifiers have in BiGG, VMH, KEGG or MetaCyc, so a group may be only a fragment of its pathway.

reaction | equation | compartment | EC | gene rule | PMID
Adenylosuccinate synthase | L-Aspartate + GTP + IMP -> N6-(1,2-Dicarboxyethyl)-AMP + GDP + 2 H+ + Phosphate | cytosol | 6.3.4.4 | k141_41_74 | -
Adenylsuccinate lyase | N6-(1,2-Dicarboxyethyl)-AMP <-> AMP + Fumarate | cytosol | 4.3.2.2 | k141_26_19 or k141_35_32 | -
Adenylosuccinate lyase | (S)-2-[5-Amino-1-(5-phospho-D-ribosyl)imidazole-4-carboxamido]succinate <-> 5-Amino-1-(5-Phospho-D-ribosyl)imidazole-4-carboxamide + Fumarate | cytosol | 4.3.2.2 | k141_26_19 or k141_35_32 | -
Phosphoribosylaminoimidazolecarboxamide formyltransferase | 10-Formyltetrahydrofolate + 5-Amino-1-(5-Phospho-D-ribosyl)imidazole-4-carboxamide <-> 5-Formamido-1-(5-phospho-D-ribosyl)imidazole-4-carboxamide + 5,6,7,8-Tetrahydrofolate | cytosol | 2.1.2.3 | k141_29_29 | -
IMP cyclohydrolase | H2O + IMP <-> 5-Formamido-1-(5-phospho-D-ribosyl)imidazole-4-carboxamide | cytosol | 2.1.2.3, 3.5.4.10 | k141_29_29 | -
Phosphoribosylglycinamide formyltransferase | 10-Formyltetrahydrofolate + N1-(5-Phospho-D-ribosyl)glycinamide <-> N2-Formyl-N1-(5-phospho-D-ribosyl)glycinamide + H+ + 5,6,7,8-Tetrahydrofolate | cytosol | 2.1.2.2 | k141_37_32 or k141_37_51 | -
Phosphoribosylformylglycinamidine synthase | ATP + N2-Formyl-N1-(5-phospho-D-ribosyl)glycinamide + L-Glutamine + H2O -> ADP + 2-(Formamido)-N1-(5-phospho-D-ribosyl)acetamidine + L-Glutamate + 2 H+ + Phosphate | cytosol | 6.3.5.3 | k141_37_49 | -
Phosphoribosylaminoimidazole synthase | ATP + 2-(Formamido)-N1-(5-phospho-D-ribosyl)acetamidine -> ADP + 5-amino-1-(5-phospho-D-ribosyl)imidazole + H+ + Phosphate | cytosol | 6.3.3.1 | k141_37_32 or k141_37_33 | -
Phosphoribosylaminoimidazole carboxylase | 5-amino-1-(5-phospho-D-ribosyl)imidazole + ATP + Bicarbonate -> 5-phosphoribosyl-5-carboxyaminoimidazole + ADP + H+ + Phosphate | cytosol | 6.3.4.18 | k141_37_25 or k141_37_26 | -
Phosphoribosylaminoimidazole carboxylase (mutase rxn) | 5-amino-1-(5-phospho-D-ribosyl)imidazole-4-carboxylate <-> 5-phosphoribosyl-5-carboxyaminoimidazole | cytosol | 5.4.99.18 | k141_37_25 | -
Fumarate dependent DHORD | (S)-Dihydroorotate + Fumarate -> Orotate + Succinate | cytosol | 1.3.98.1 | k141_6_9 | -
Orotate phosphoribosyltransferase | Orotidine 5'-phosphate + Diphosphate <-> Orotate + 5-Phospho-alpha-D-ribose 1-diphosphate | cytosol | 2.4.2.10 | k141_29_25 or k141_62_39 | -
Glutamine phosphoribosyldiphosphate amidotransferase | L-Glutamine + H2O + 5-Phospho-alpha-D-ribose 1-diphosphate -> L-Glutamate + Diphosphate + 5-Phospho-beta-D-ribosylamine | cytosol | 2.4.2.14 | k141_37_34 | -
Phosphoribosylglycinamide synthase | ATP + Glycine + 5-Phospho-beta-D-ribosylamine <-> ADP + N1-(5-Phospho-D-ribosyl)glycinamide + H+ + Phosphate | cytosol | 6.3.4.13 | k141_37_32 | -
GAR transformylase-T | ATP + Formate + N1-(5-Phospho-D-ribosyl)glycinamide -> ADP + N2-Formyl-N1-(5-phospho-D-ribosyl)glycinamide + H+ + Phosphate | cytosol | 2.1.2.- | k141_37_51 | -
Aspartate carbamoyltransferase | L-Aspartate + Carbamoyl phosphate -> N-Carbamoyl-L-aspartate + H+ + Phosphate | cytosol | 2.1.3.2 | k141_26_99 or k141_62_45 or (k141_62_44 and k141_62_45) | -
Dihydroorotase | (S)-Dihydroorotate + H2O <-> N-Carbamoyl-L-aspartate + H+ | cytosol | 3.5.2.3 | k141_62_43 or k141_62_45 | -
CTP synthase (glutamine) | ATP + L-Glutamine + H2O + UTP -> ADP + CTP + L-Glutamate + 2 H+ + Phosphate | cytosol | 6.3.4.2 | k141_65_1 | -
Dihydoorotic acid dehydrogenase (quinone8) | (S)-Dihydroorotate + Ubiquinone-8 -> Orotate + Ubiquinol-8 | cytosol | - | k141_62_40 or k141_6_9 | -
Dihydroorotic acid (menaquinone-8) | (S)-Dihydroorotate + Menaquinone 8 -> Menaquinol 8 + Orotate | cytosol | - | k141_62_40 or k141_6_9 or (k141_62_40 and k141_62_41) | -
Dihydoorotic acid dehydrogenase  irreversible | (S)-Dihydroorotate + O2 -> Hydrogen peroxide + Orotate | cytosol | 1.3.99.11 | k141_62_40 and k141_62_41 | -
IMP dehydrogenase | H2O + IMP + NAD+ -> H+ + NADH + Xanthosine 5'-phosphate | cytosol | 1.1.1.205 | k141_11_21 or k141_60_7 or (k141_11_21 and k141_60_7) | -
GMP synthase | ATP + Ammonium + Xanthosine 5'-phosphate -> AMP + GMP + 2 H+ + Diphosphate | cytosol | 6.3.5.2 | k141_16_22 or k141_61_16 | -
Guanylate kinase  GMPdATP | DATP + GMP <-> DADP + GDP | cytosol | 2.7.4.8 | k141_26_101 | -
GMP synthase | ATP + L-Glutamine + H2O + Xanthosine 5'-phosphate -> AMP + L-Glutamate + GMP + 2 H+ + Diphosphate | cytosol | 6.3.5.2 | k141_16_22 or k141_61_16 | -
Orotidine-5'-phosphate decarboxylase | H+ + Orotidine 5'-phosphate -> CO2 + UMP | cytosol | 4.1.1.23 | k141_62_39 or k141_62_42 | -
Phosphoribosylaminoimidazolesuccinocarboxamide synthase | 5-amino-1-(5-phospho-D-ribosyl)imidazole-4-carboxylate + L-Aspartate + ATP -> (S)-2-[5-Amino-1-(5-phospho-D-ribosyl)imidazole-4-carboxamido]succinate + ADP + H+ + Phosphate | cytosol | 6.3.2.6 | k141_37_50 | -
YUMP synthetase | Alpha-D-Ribose 5-phosphate + Uracil <-> H2O + Pseudouridine 5 phosphate | cytosol | - | k141_29_32 or k141_39_36 or k141_60_115 or (k141_26_154 and k141_29_32) | -